iTri101 (Robaina/cgem_galapagos): Aspartate Metabolism
Organism: an organism or community that the file does not name
7 reactions and 6 genes.

1. L-Aspartase, EC 4.3.1.1
   L-Aspartate -> Ammonium + Fumarate  (cytosol)

2. L-aspartate oxidase, EC 1.4.3.16
   L-Aspartate + Fumarate -> H+ + Succinate + Iminoaspartate  (cytosol)
   Genes: Tery_2454 or Tery_2445

3. L-Aspartate:2-oxoglutarate aminotransferase, EC 2.6.1.1
   Oxaloacetate + L-Glutamate -> 2-Oxoglutarate + L-Aspartate  (cytosol)
   Genes: Tery_1023 or Tery_0293

4. ATP:L-aspartate 4-phosphotransferase, EC 2.7.2.4
   ATP + L-Aspartate <-> ADP + 4-Phospho-L-aspartate  (cytosol)
   Genes: Tery_0087

5. L-Aspartate-4-semialdehyde:NADP+ oxidoreductase (phosphorylating), EC 1.2.1.11
   NADPH + H+ + 4-Phospho-L-aspartate <-> NADP+ + Inorganic Phosphate + L-Aspartate4-semialdehyde  (cytosol)
   Genes: Tery_0587

6. L-aspartate oxidase, EC 1.4.3.16
   Diatomic oxygen + L-Aspartate -> H+ + Hydrogen peroxide + Iminoaspartate  (cytosol)
   Genes: Tery_2454 or Tery_2445

7. L-aspartate oxidase, EC 1.4.3.16
   Water + Diatomic oxygen + L-Aspartate -> Oxaloacetate + Ammonium + Hydrogen peroxide  (cytosol)
   Genes: Tery_2454 or Tery_2445

Genes: Tery_1023, Tery_0293, Tery_0087, Tery_2454, Tery_2445, Tery_0587